Pyrimidine metabolism - Chlamydia pecorum E58
KEGG pathway cpm00240
Organism: Chlamydia pecorum E58 (Prokaryotes > Bacteria > Chlamydiota > Chlamydia)
The steps and any description are KEGG's general ones. This genome's genes are matched to them by orthology.
Class: Metabolism > Nucleotide metabolism

Pyrimidine ribonucleotide biosynthesis, UMP => UDP/UTP,CDP/CTP (module M00052, complete in this genome)
Step 1: UMP <=> UDP. ATP + UMP <=> ADP + UDP (R00158, EC 2.7.4.22). Catalysed by uridylate kinase: pyrH (G5S_0349).
Step 2: UDP <=> UTP. ATP + UDP <=> ADP + UTP (R00156, EC 2.7.4.6). Catalysed by nucleoside-diphosphate kinase: ndk (G5S_0429).
Step 3: UTP => CTP. ATP + UTP + Ammonia <=> ADP + Orthophosphate + CTP (R00571, EC 6.3.4.2). Catalysed by CTP synthase: pyrG (G5S_0904). Alternatively: ATP + UTP + L-Glutamine + H2O <=> ADP + Orthophosphate + CTP + L-Glutamate (R00573, EC 6.3.4.2). Catalysed by CTP synthase: pyrG.
Step 4: CTP <=> CDP. ATP + CDP <=> ADP + CTP (R00570, EC 2.7.4.6). Catalysed by nucleoside-diphosphate kinase: ndk.

Deoxyribonucleotide biosynthesis, ADP/GDP/CDP/UDP => dATP/dGTP/dCTP/dUTP (module M00053, complete in this genome)
Step 1: ADP => dADP. dADP + Thioredoxin disulfide + H2O <=> Thioredoxin + ADP (R02017, EC 1.17.4.1). Catalysed by ribonucleoside-diphosphate reductase alpha chain: nrdA (G5S_0053); ribonucleoside-diphosphate reductase beta chain: G5S_0052.
Step 2: dADP => dATP. ATP + dADP <=> ADP + dATP (R01137, EC 2.7.4.6). Catalysed by nucleoside-diphosphate kinase: ndk.
Step 3: New starting compound: GDP => dGDP. dGDP + Thioredoxin disulfide + H2O <=> GDP + Thioredoxin (R02019, EC 1.17.4.1). Catalysed by ribonucleoside-diphosphate reductase alpha chain: nrdA; ribonucleoside-diphosphate reductase beta chain: G5S_0052.
Step 4: dGDP => dGTP. ATP + dGDP <=> ADP + dGTP (R01857, EC 2.7.4.6). Catalysed by nucleoside-diphosphate kinase: ndk.
Step 5: New starting compound: CDP => dCDP. dCDP + Thioredoxin disulfide + H2O <=> Thioredoxin + CDP (R02024, EC 1.17.4.1). Catalysed by ribonucleoside-diphosphate reductase alpha chain: nrdA; ribonucleoside-diphosphate reductase beta chain: G5S_0052.
Step 6: dCDP <=> dCTP. ATP + dCDP <=> ADP + dCTP (R02326, EC 2.7.4.6). Catalysed by nucleoside-diphosphate kinase: ndk.
Step 7: New starting compound: UDP => dUDP. dUDP + Thioredoxin disulfide + H2O <=> Thioredoxin + UDP (R02018, EC 1.17.4.1). Catalysed by ribonucleoside-diphosphate reductase alpha chain: nrdA; ribonucleoside-diphosphate reductase beta chain: G5S_0052.
Step 8: dUDP <=> dUTP. ATP + dUDP <=> ADP + dUTP (R02331, EC 2.7.4.6). Catalysed by nucleoside-diphosphate kinase: ndk.

Pyrimidine deoxyribonucleotide biosynthesis, UDP => dTTP (module M00938, partly present)
Step 1: UDP => dUDP. Reaction R02018 (nrdA, G5S_0052), as in step 7 of module M00053.
Step 2: dUDP <=> dUTP. Reaction R02331 (ndk), as in step 8 of module M00053.
Step 3: dUTP => dUMP. dUTP + H2O <=> dUMP + Diphosphate (R02100, EC 3.6.1.23). Catalysed by dUTP diphosphatase: dut (G5S_0685).
Step 4: dUMP => dTMP. Reaction R02101 or R06613. No gene is listed for this step.
Step 5: dTMP => dTDP. ATP + dTMP <=> ADP + dTDP (R02094, EC 2.7.4.9). Catalysed by dTMP kinase: tmk (G5S_0865).
Step 6: dTDP <=> dTTP. ATP + dTDP <=> ADP + dTTP (R02093, EC 2.7.4.6). Catalysed by nucleoside-diphosphate kinase: ndk.

Further reactions
  Orotate + 5-Phospho-alpha-D-ribose 1-diphosphate <=> Orotidine 5'-phosphate. Orotidine 5'-phosphate + Diphosphate <=> Orotate + 5-Phospho-alpha-D-ribose 1-diphosphate (R01870, EC 2.4.2.10). Catalysed by orotate phosphoribosyltransferase: pyrE (G5S_0441).
  UMP => Uridine. UMP + H2O <=> Uridine + Orthophosphate (R00963, EC 3.1.3.5). Catalysed by 5'/3'-nucleotidase: surE (G5S_0880).
  dUMP => dUDP. ATP + dUMP <=> ADP + dUDP (R02098, EC 2.7.4.9). Catalysed by dTMP kinase: tmk.
  dUMP => Deoxyuridine. dUMP + H2O <=> Deoxyuridine + Orthophosphate (R02102, EC 3.1.3.5). Catalysed by 5'/3'-nucleotidase: surE.
  dTMP => Thymidine. dTMP + H2O <=> Thymidine + Orthophosphate (R01569, EC 3.1.3.5). Catalysed by 5'/3'-nucleotidase: surE.
  dTTP => dTMP. dTTP + H2O <=> dTMP + Diphosphate (R11323, EC 3.6.1.-). Catalysed by nucleoside triphosphate pyrophosphatase: maf (G5S_0658).
  UTP => UMP. UTP + H2O <=> UMP + Diphosphate (R00662, EC 3.6.1.-). Catalysed by nucleoside triphosphate pyrophosphatase: maf.
  CTP => CMP. CTP + H2O <=> CMP + Diphosphate (R00515, EC 3.6.1.-). Catalysed by nucleoside triphosphate pyrophosphatase: maf.
  CMP => Cytidine. CMP + H2O <=> Cytidine + Orthophosphate (R00511, EC 3.1.3.5). Catalysed by 5'/3'-nucleotidase: surE.
  CMP <=> CDP. ATP + CMP <=> ADP + CDP (R00512, EC 2.7.4.25). Catalysed by CMP/dCMP kinase: G5S_0492.
  dCMP => Deoxycytidine. dCMP + H2O <=> Deoxycytidine + Orthophosphate (R01664, EC 3.1.3.5). Catalysed by 5'/3'-nucleotidase: surE.
  dCMP <=> dCDP. ATP + dCMP <=> ADP + dCDP (R01665, EC 2.7.4.25). Catalysed by CMP/dCMP kinase: G5S_0492.
  2'-Deoxy-5-hydroxymethylcytidine-5'-diphosphate => 2'-Deoxy-5-hydroxymethylcytidine-5'-triphosphate. 2'-Deoxy-5-hydroxymethylcytidine-5'-diphosphate + ATP <=> 2'-Deoxy-5-hydroxymethylcytidine-5'-triphosphate + ADP (R00139, EC 2.7.4.6). Catalysed by nucleoside-diphosphate kinase: ndk.
  dCTP => dUTP. dCTP + H2O <=> dUTP + Ammonia (R02325, EC 3.5.4.13). Catalysed by dCTP deaminase: dcd (G5S_0747).
  3'-UMP => Uridine. 3'-UMP + H2O <=> Uridine + Orthophosphate (R01877, EC 3.1.3.6). Catalysed by 5'/3'-nucleotidase: surE.
  3'-CMP => Cytidine. 3'-CMP + H2O <=> Cytidine + Orthophosphate (R02370, EC 3.1.3.6). Catalysed by 5'/3'-nucleotidase: surE.

Modules complete in this genome
  Pyrimidine ribonucleotide biosynthesis, UMP => UDP/UTP,CDP/CTP (M00052)
  Deoxyribonucleotide biosynthesis, ADP/GDP/CDP/UDP => dATP/dGTP/dCTP/dUTP (M00053)
